Pathway: Metabolic pathways - Rhodococcus indonesiensis (part 1 of 2)
KEGG pathway rio01100
Organism: Rhodococcus indonesiensis (Prokaryotes > Bacteria > Actinomycetota > Rhodococcus)
The steps and any description are KEGG's general ones. This genome's genes are matched to them by orthology.
Only part of this genome's gene assignments is listed here.
Class: Pathway map

De novo purine biosynthesis, PRPP + glutamine => IMP (module M00048, complete in this genome):
1) 5-Phospho-alpha-D-ribose 1-diphosphate + L-Glutamine <=> 5-Phosphoribosylamine. 5-Phosphoribosylamine + Diphosphate + L-Glutamate <=> L-Glutamine + 5-Phospho-alpha-D-ribose 1-diphosphate + H2O (R01072, EC 2.4.2.14). Catalysed by amidophosphoribosyltransferase: purF (ACM26Y_04865).
2) 5-Phosphoribosylamine <=> 5'-Phosphoribosylglycinamide. Reaction R04144.
3) 5'-Phosphoribosylglycinamide <=> 5'-Phosphoribosyl-N-formylglycinamide. Reaction R04325 or R06974.
4) 5'-Phosphoribosyl-N-formylglycinamide <=> 2-(Formamido)-N1-(5'-phosphoribosyl)acetamidine. ATP + 5'-Phosphoribosyl-N-formylglycinamide + L-Glutamine + H2O <=> ADP + Orthophosphate + 2-(Formamido)-N1-(5'-phosphoribosyl)acetamidine + L-Glutamate (R04463, EC 6.3.5.3). Catalysed by phosphoribosylformylglycinamidine synthase subunit PurS: purS (ACM26Y_04785); phosphoribosylformylglycinamidine synthase subunit PurQ / glutaminase: purQ (ACM26Y_04790); phosphoribosylformylglycinamidine synthase subunit PurL: purL (ACM26Y_04845).
5) 2-(Formamido)-N1-(5'-phosphoribosyl)acetamidine <=> Aminoimidazole ribotide. ATP + 2-(Formamido)-N1-(5'-phosphoribosyl)acetamidine <=> ADP + Orthophosphate + Aminoimidazole ribotide (R04208, EC 6.3.3.1). Catalysed by phosphoribosylformylglycinamidine cyclo-ligase: purM (ACM26Y_04870).
6) Aminoimidazole ribotide <=> 5-Carboxyamino-1-(5-phospho-D-ribosyl)imidazole. Reaction R07404.
7) 5-Carboxyamino-1-(5-phospho-D-ribosyl)imidazole <=> 1-(5-Phospho-D-ribosyl)-5-amino-4-imidazolecarboxylate. Reaction R07405.
8) 1-(5-Phospho-D-ribosyl)-5-amino-4-imidazolecarboxylate <=> 1-(5'-Phosphoribosyl)-5-amino-4-(N-succinocarboxamide)-imidazole. Reaction R04591.
9) 1-(5'-Phosphoribosyl)-5-amino-4-(N-succinocarboxamide)-imidazole <=> 1-(5'-Phosphoribosyl)-5-amino-4-imidazolecarboxamide. 1-(5'-Phosphoribosyl)-5-amino-4-(N-succinocarboxamide)-imidazole <=> Fumarate + 1-(5'-Phosphoribosyl)-5-amino-4-imidazolecarboxamide (R04559, EC 4.3.2.2). Catalysed by adenylosuccinate lyase: purB (ACM26Y_04360).
10) 1-(5'-Phosphoribosyl)-5-amino-4-imidazolecarboxamide <=> 1-(5'-Phosphoribosyl)-5-formamido-4-imidazolecarboxamide. 10-Formyltetrahydrofolate + 1-(5'-Phosphoribosyl)-5-amino-4-imidazolecarboxamide <=> Tetrahydrofolate + 1-(5'-Phosphoribosyl)-5-formamido-4-imidazolecarboxamide (R04560, EC 2.1.2.3). Catalysed by phosphoribosylaminoimidazolecarboxamide formyltransferase / IMP cyclohydrolase: purH (ACM26Y_06150).
11) 1-(5'-Phosphoribosyl)-5-formamido-4-imidazolecarboxamide <=> IMP. IMP + H2O <=> 1-(5'-Phosphoribosyl)-5-formamido-4-imidazolecarboxamide (R01127, EC 3.5.4.10). Catalysed by phosphoribosylaminoimidazolecarboxamide formyltransferase / IMP cyclohydrolase: purH.

Pyruvate oxidation, pyruvate => acetyl-CoA (module M00307, complete in this genome):
1) Pyruvate + Thiamin diphosphate => 2-(alpha-Hydroxyethyl)thiamine diphosphate. Pyruvate + Thiamin diphosphate <=> 2-(alpha-Hydroxyethyl)thiamine diphosphate + CO2 (R00014, EC 1.2.4.1, 2.2.1.6). Catalysed by pyruvate dehydrogenase E1 component: aceE (ACM26Y_15045); acetolactate synthase I/III small subunit: ilvN (ACM26Y_15505).
2) 2-(alpha-Hydroxyethyl)thiamine diphosphate + Enzyme N6-(lipoyl)lysine <=> [Dihydrolipoyllysine-residue acetyltransferase] S-acetyldihydrolipoyllysine + Thiamin diphosphate (R03270, EC 1.2.4.1). Catalysed by pyruvate dehydrogenase E1 component: aceE.
3) [Dihydrolipoyllysine-residue acetyltransferase] S-acetyldihydrolipoyllysine => Acetyl-CoA + Enzyme N6-(dihydrolipoyl)lysine. Acetyl-CoA + Enzyme N6-(dihydrolipoyl)lysine <=> CoA + [Dihydrolipoyllysine-residue acetyltransferase] S-acetyldihydrolipoyllysine (R02569, EC 2.3.1.12). Catalysed by pyruvate dehydrogenase E2 component (dihydrolipoyllysine-residue acetyltransferase): sucB (ACM26Y_14830).
Alternative to steps 1-3: Pyruvate <=> Acetyl-CoA. Pyruvate + CoA + NAD+ <=> Acetyl-CoA + CO2 + NADH + H+ (R00209, EC 1.2.1.104). Catalysed by pyruvate dehydrogenase E1 component: aceE; dihydrolipoyl dehydrogenase: lpdA (ACM26Y_18915), lpdA (ACM26Y_21255); pyruvate dehydrogenase E2 component (dihydrolipoyllysine-residue acetyltransferase): sucB. Alternatively: 2 Reduced ferredoxin + Acetyl-CoA + CO2 + 2 H+ <=> 2 Oxidized ferredoxin + Pyruvate + CoA (R01196, EC 1.2.7.1). Catalysed by pyruvate-ferredoxin/flavodoxin oxidoreductase: nifJ (ACM26Y_22560). Alternatively: Pyruvate + CoA + Oxidized flavodoxin <=> Acetyl-CoA + CO2 + Reduced flavodoxin (R10866, EC 1.2.8.1). Catalysed by pyruvate-ferredoxin/flavodoxin oxidoreductase: nifJ.
4) Enzyme N6-(dihydrolipoyl)lysine <=> Enzyme N6-(lipoyl)lysine. Enzyme N6-(dihydrolipoyl)lysine + NAD+ <=> Enzyme N6-(lipoyl)lysine + NADH + H+ (R07618, EC 1.8.1.4). Catalysed by dihydrolipoyl dehydrogenase: lpdA.

UDP-MurNAc biosynthesis, Fru-6P => UDP-MurNAc (module M00995, complete in this genome):
1) D-Fructose 6-phosphate <=> D-Glucosamine 6-phosphate. L-Glutamine + D-Fructose 6-phosphate <=> L-Glutamate + D-Glucosamine 6-phosphate (R00768, EC 2.6.1.16). Catalysed by glutamine---fructose-6-phosphate transaminase (isomerizing): glmS (ACM26Y_17100).
2) D-Glucosamine 6-phosphate <=> alpha-D-Glucosamine 1-phosphate. Reaction R02060.
3) alpha-D-Glucosamine 1-phosphate <=> N-Acetyl-alpha-D-glucosamine 1-phosphate. Acetyl-CoA + alpha-D-Glucosamine 1-phosphate <=> CoA + N-Acetyl-alpha-D-glucosamine 1-phosphate (R05332, EC 2.3.1.157). Catalysed by bifunctional UDP-N-acetylglucosamine pyrophosphorylase / glucosamine-1-phosphate N-acetyltransferase: glmU (ACM26Y_06670).
4) N-Acetyl-alpha-D-glucosamine 1-phosphate <=> UDP-N-acetyl-alpha-D-glucosamine. UTP + N-Acetyl-alpha-D-glucosamine 1-phosphate <=> Diphosphate + UDP-N-acetyl-alpha-D-glucosamine (R00416, EC 2.7.7.23). Catalysed by bifunctional UDP-N-acetylglucosamine pyrophosphorylase / glucosamine-1-phosphate N-acetyltransferase: glmU.
5) UDP-N-acetyl-alpha-D-glucosamine <=> UDP-N-acetyl-3-(1-carboxyvinyl)-D-glucosamine. Phosphoenolpyruvate + UDP-N-acetyl-alpha-D-glucosamine <=> UDP-N-acetyl-3-(1-carboxyvinyl)-D-glucosamine + Orthophosphate (R00660, EC 2.5.1.7). Catalysed by UDP-N-acetylglucosamine 1-carboxyvinyltransferase: murA (ACM26Y_09290).
6) UDP-N-acetyl-3-(1-carboxyvinyl)-D-glucosamine <=> UDP-N-acetylmuramate. Reaction R03191 or R03192.

Adenine ribonucleotide biosynthesis, IMP => ADP,ATP (module M00049, complete in this genome):
1) IMP <=> N6-(1,2-Dicarboxyethyl)-AMP. Reaction R01135.
2) N6-(1,2-Dicarboxyethyl)-AMP <=> AMP. N6-(1,2-Dicarboxyethyl)-AMP <=> Fumarate + AMP (R01083, EC 4.3.2.2). Catalysed by adenylosuccinate lyase: purB.
3) AMP => ADP. Reaction R00127 or R00333.
4) ADP <=> ATP. ATP + NDP <=> ADP + Nucleoside triphosphate (R00331, EC 2.7.4.6). Catalysed by nucleoside-diphosphate kinase: ndk (ACM26Y_10110).

Dissimilatory nitrate reduction, nitrate => ammonia (module M00530, complete in this genome):
1) Nitrate <=> Nitrite. Nitrite + Acceptor + H2O <=> Nitrate + Reduced acceptor (R00798, EC 1.7.99.-). Catalysed by nitrate reductase gamma subunit: narI (ACM26Y_10765). Alternatively: Nitrate + Hydroquinone <=> Nitrite + Quinone + H2O (R09497, EC 1.7.5.1). Catalysed by nitrate reductase gamma subunit: narI.
2) Nitrite <=> Ammonia. Reaction R00787 or R05712.

Deoxyribonucleotide biosynthesis, ADP/GDP/CDP/UDP => dATP/dGTP/dCTP/dUTP (module M00053, partly present):
1) ADP <=> dADP. Reaction R02017.
2) dADP <=> dATP. ATP + dADP <=> ADP + dATP (R01137, EC 2.7.4.6). Catalysed by nucleoside-diphosphate kinase: ndk.
3) New starting compound: GDP <=> dGDP. Reaction R02019.
4) dGDP <=> dGTP. ATP + dGDP <=> ADP + dGTP (R01857, EC 2.7.4.6). Catalysed by nucleoside-diphosphate kinase: ndk.
5) New starting compound: CDP <=> dCDP. Reaction R02024.
6) dCDP <=> dCTP. ATP + dCDP <=> ADP + dCTP (R02326, EC 2.7.4.6). Catalysed by nucleoside-diphosphate kinase: ndk.
7) New starting compound: UDP <=> dUDP. Reaction R02018.
8) dUDP <=> dUTP. ATP + dUDP <=> ADP + dUTP (R02331, EC 2.7.4.6). Catalysed by nucleoside-diphosphate kinase: ndk.

Pentose phosphate pathway, oxidative phase, glucose-6P => ribulose-5P (module M00006, partly present):
1) beta-D-Glucose 6-phosphate <=> D-Glucono-1,5-lactone 6-phosphate. beta-D-Glucose 6-phosphate + NADP+ <=> D-Glucono-1,5-lactone 6-phosphate + NADPH + H+ (R02736, EC 1.1.1.363, 1.1.1.49). Catalysed by glucose-6-phosphate 1-dehydrogenase: zwf (ACM26Y_12340). Alternatively: beta-D-Glucose 6-phosphate + NAD+ <=> D-Glucono-1,5-lactone 6-phosphate + NADH + H+ (R10907, EC 1.1.1.363). Catalysed by glucose-6-phosphate 1-dehydrogenase: zwf.
2) D-Glucono-1,5-lactone 6-phosphate <=> 6-Phospho-D-gluconate. Reaction R02035.
3) 6-Phospho-D-gluconate <=> D-Ribulose 5-phosphate. 6-Phospho-D-gluconate + NADP+ <=> D-Ribulose 5-phosphate + CO2 + NADPH + H+ (R01528, EC 1.1.1.44). Catalysed by 6-phosphogluconate dehydrogenase: gndA (ACM26Y_13110). Alternatively: 6-Phospho-D-gluconate + NAD+ <=> D-Ribulose 5-phosphate + CO2 + NADH + H+ (R10221, EC 1.1.1.343). Catalysed by 6-phosphogluconate dehydrogenase: gndA.

Guanine ribonucleotide biosynthesis, IMP => GDP,GTP (module M00050, partly present):
1) IMP <=> Xanthosine 5'-phosphate. Reaction R01130.
2) Xanthosine 5'-phosphate <=> GMP. ATP + Xanthosine 5'-phosphate + Ammonia <=> AMP + Diphosphate + GMP (R01230, EC 6.3.5.2). Catalysed by GMP synthase (glutamine-hydrolysing): guaA (ACM26Y_17005). Alternatively: ATP + Xanthosine 5'-phosphate + L-Glutamine + H2O <=> AMP + Diphosphate + GMP + L-Glutamate (R01231, EC 6.3.5.2). Catalysed by GMP synthase (glutamine-hydrolysing): guaA.
3) GMP <=> GDP. Reaction R00332.
4) GDP <=> GTP. ATP + GDP <=> ADP + GTP (R00330, EC 2.7.4.6). Catalysed by nucleoside-diphosphate kinase: ndk.

Pyrimidine ribonucleotide biosynthesis, UMP => UDP/UTP,CDP/CTP (module M00052, partly present):
1) UMP <=> UDP. ATP + UMP <=> ADP + UDP (R00158, EC 2.7.4.22). Catalysed by uridylate kinase: pyrH (ACM26Y_10490).
2) UDP <=> UTP. ATP + UDP <=> ADP + UTP (R00156, EC 2.7.4.6). Catalysed by nucleoside-diphosphate kinase: ndk.
3) UTP <=> CTP. Reaction R00571 or R00573.
4) CTP <=> CDP. ATP + CDP <=> ADP + CTP (R00570, EC 2.7.4.6). Catalysed by nucleoside-diphosphate kinase: ndk.

Glycine cleavage system (module M00621, partly present):
1) Glycine + Lipoylprotein <=> [Protein]-S8-aminomethyldihydrolipoyllysine + CO2. Reaction R03425.
2) [Protein]-S8-aminomethyldihydrolipoyllysine + Tetrahydrofolate <=> Dihydrolipoylprotein + 5,10-Methylenetetrahydrofolate + Ammonia (R04125, EC 2.1.2.10). Catalysed by glycine cleavage system T protein (aminomethyltransferase): gcvT (ACM26Y_14820).
3) Dihydrolipoylprotein <=> Lipoylprotein. Dihydrolipoylprotein + NAD+ <=> Lipoylprotein + NADH + H+ (R03815, EC 1.8.1.4). Catalysed by dihydrolipoyl dehydrogenase: lpdA.
4) From the substrate of step 2: Glycine + Tetrahydrofolate <=> Ammonia + 5,10-Methylenetetrahydrofolate. Glycine + Tetrahydrofolate + NAD+ <=> 5,10-Methylenetetrahydrofolate + Ammonia + CO2 + NADH + H+ (R01221, EC 1.4.1.27). Catalysed by dihydrolipoyl dehydrogenase: lpdA; glycine cleavage system T protein (aminomethyltransferase): gcvT.

Ornithine-ammonia cycle (module M00978, partly present):
1) Ammonia <=> L-Glutamine. Reaction R00253.
2) L-Glutamine <=> Carbamoyl phosphate. 2 ATP + L-Glutamine + HCO3- + H2O <=> 2 ADP + Orthophosphate + L-Glutamate + Carbamoyl phosphate (R00575, EC 6.3.5.5). Catalysed by carbamoyl-phosphate synthase large subunit: carB (ACM26Y_12160); carbamoyl-phosphate synthase small subunit: carA (ACM26Y_12155).
3) Carbamoyl phosphate <=> L-Citrulline. Carbamoyl phosphate + L-Ornithine <=> Orthophosphate + L-Citrulline (R01398, EC 2.1.3.3). Catalysed by ornithine carbamoyltransferase: argF (ACM26Y_13405).
4) L-Citrulline <=> N-(L-Arginino)succinate. Reaction R01954.
5) N-(L-Arginino)succinate <=> L-Arginine. N-(L-Arginino)succinate <=> Fumarate + L-Arginine (R01086, EC 4.3.2.1). Catalysed by argininosuccinate lyase: argH (ACM26Y_13390).
6) L-Arginine <=> CO2 + Ammonia. Reaction R13308.

Serine biosynthesis, glycerate-3P => serine (module M00020, partly present):
1) 3-Phospho-D-glycerate <=> 3-Phosphonooxypyruvate. Reaction R01513.
2) 3-Phosphonooxypyruvate <=> O-Phospho-L-serine. O-Phospho-L-serine + 2-Oxoglutarate <=> 3-Phosphonooxypyruvate + L-Glutamate (R04173, EC 2.6.1.52). Catalysed by phosphoserine aminotransferase: serC (ACM26Y_05530).
3) O-Phospho-L-serine <=> L-Serine. O-Phospho-L-serine + H2O <=> L-Serine + Orthophosphate (R00582, EC 3.1.3.3). Catalysed by phosphoserine phosphatase: serB (ACM26Y_15715).

Methionine degradation (module M00035, partly present):
1) L-Methionine <=> S-Adenosyl-L-methionine. Orthophosphate + Diphosphate + S-Adenosyl-L-methionine <=> ATP + L-Methionine + H2O (R00177, EC 2.5.1.6). Catalysed by S-adenosylmethionine synthetase: metK (ACM26Y_12190).
2) S-Adenosyl-L-methionine <=> S-Adenosyl-L-homocysteine. Reaction R04858.
3) S-Adenosyl-L-homocysteine <=> L-Homocysteine. S-Adenosyl-L-homocysteine + H2O <=> Adenosine + L-Homocysteine (R00192, EC 3.13.2.1). Catalysed by adenosylhomocysteinase: ahcY (ACM26Y_16330).
4) L-Serine + L-Homocysteine <=> L-Cystathionine. Reaction R01290.

UDP-Glc biosynthesis, Glc => UDP-Glc (module M00549, partly present):
1) alpha-D-Glucose <=> alpha-D-Glucose 6-phosphate. Polyphosphate + alpha-D-Glucose <=> Polyphosphate + alpha-D-Glucose 6-phosphate (R02189, EC 2.7.1.63). Catalysed by polyphosphate glucokinase: ppgK (ACM26Y_11200).
2) alpha-D-Glucose 6-phosphate <=> D-Glucose 1-phosphate. D-Glucose 1-phosphate <=> alpha-D-Glucose 6-phosphate (R00959, EC 5.4.2.2). Catalysed by phosphoglucomutase: pgm (ACM26Y_15900).
3) D-Glucose 1-phosphate <=> UDP-glucose. Reaction R00289.

Catechol ortho-cleavage, catechol => 3-oxoadipate (module M00568, partly present):
1) Catechol <=> cis,cis-Muconate. Catechol + Oxygen <=> cis,cis-Muconate (R00817, EC 1.13.11.1). Catalysed by catechol 1,2-dioxygenase: catA (ACM26Y_19220).
2) cis,cis-Muconate <=> (S)-5-Oxo-2,5-dihydrofuran-2-acetate. Reaction R06989.
3) (S)-5-Oxo-2,5-dihydrofuran-2-acetate <=> 2-Oxo-2,3-dihydrofuran-5-acetate (R06990, EC 5.3.3.4). Catalysed by muconolactone D-isomerase: catC (ACM26Y_23190).
4) 2-Oxo-2,3-dihydrofuran-5-acetate <=> 3-Oxoadipate. Reaction R02991.

Further reactions:
(R)-Methylmalonyl-CoA <=> Succinyl-CoA (R00833, EC 5.4.99.2). Catalysed by methylmalonyl-CoA mutase: mutA (ACM26Y_12545), scpA (ACM26Y_12550).
Long-chain (3R)-3-hydroxyacyl-[acyl-carrier protein] => Long-chain trans-2-enoyl-[acyl-carrier protein]. Long-chain (3R)-3-hydroxyacyl-[acyl-carrier protein] <=> Long-chain trans-2-enoyl-[acyl-carrier protein] + H2O (R13260, EC 4.2.1.-). Catalysed by meromycolic acid (3R)-3-hydroxyacyl-[acyl-carrier protein] dehydratase HadB: hadB (ACM26Y_18040).
Long-chain trans-2-enoyl-[acyl-carrier protein] => Long-chain acyl-[acyl-carrier protein]. Long-chain acyl-[acyl-carrier protein] + NAD+ <=> Long-chain trans-2-enoyl-[acyl-carrier protein] + NADH + H+ (R13261, EC 1.3.1.118). Catalysed by meromycolic acid enoyl-[acyl-carrier protein] reductase: inhA (ACM26Y_12495).
Very-long-chain 3-oxoacyl-[acyl-carrier protein] => Very-long-chain (3R)-3-hydroxyacyl-[acyl-carrier protein]. Very-long-chain (3R)-3-hydroxyacyl-[acyl-carrier protein] + NADP+ <=> Very-long-chain 3-oxoacyl-[acyl-carrier protein] + NADPH + H+ (R13263, EC 1.1.1.-). Catalysed by meromycolic acid 3-oxoacyl-[acyl-carrier protein] reductase: fabG1 (ACM26Y_12490).
Very-long-chain (3R)-3-hydroxyacyl-[acyl-carrier protein] => Very-long-chain trans-2-enoyl-[acyl-carrier protein]. Very-long-chain (3R)-3-hydroxyacyl-[acyl-carrier protein] <=> Very-long-chain trans-2-enoyl-[acyl-carrier protein] + H2O (R13264, EC 4.2.1.-). Catalysed by meromycolic acid (3R)-3-hydroxyacyl-[acyl-carrier protein] dehydratase HadB: hadB.
Very-long-chain trans-2-enoyl-[acyl-carrier protein] => Very-long-chain acyl-[acyl-carrier protein]. Very-long-chain acyl-[acyl-carrier protein] + NAD+ <=> Very-long-chain trans-2-enoyl-[acyl-carrier protein] + NADH + H+ (R13265, EC 1.3.1.118). Catalysed by meromycolic acid enoyl-[acyl-carrier protein] reductase: inhA.
Ultra-long-chain mono-unsaturated 3-oxo-fatty acyl-[acyl-carrier protein] <=> Ultra-long-chain mono-unsaturated (3R)-3-hydroxyacyl-[acyl-carrier protein]. Ultra-long-chain mono-unsaturated (3R)-3-hydroxyacyl-[acyl-carrier protein] + NADP+ <=> Ultra-long-chain mono-unsaturated 3-oxo-fatty acyl-[acyl-carrier protein] + NADPH + H+ (R13267, EC 1.1.1.-). Catalysed by meromycolic acid 3-oxoacyl-[acyl-carrier protein] reductase: fabG1.
Ultra-long-chain mono-unsaturated (3R)-3-hydroxyacyl-[acyl-carrier protein] <=> Ultra-long-chain mono-unsaturated trans-2-enoyl-[acyl-carrier protein]. Ultra-long-chain mono-unsaturated (3R)-3-hydroxyacyl-[acyl-carrier protein] <=> Ultra-long-chain mono-unsaturated trans-2-enoyl-[acyl-carrier protein] + H2O (R13268, EC 4.2.1.-). Catalysed by meromycolic acid (3R)-3-hydroxyacyl-[acyl-carrier protein] dehydratase HadB: hadB.
Ultra-long-chain mono-unsaturated trans-2-enoyl-[acyl-carrier protein] <=> Ultra-long-chain mono-unsaturated acyl-[acyl-carrier protein]. Ultra-long-chain mono-unsaturated acyl-[acyl-carrier protein] + NAD+ <=> Ultra-long-chain mono-unsaturated trans-2-enoyl-[acyl-carrier protein] + NADH + H+ (R13269, EC 1.3.1.118). Catalysed by meromycolic acid enoyl-[acyl-carrier protein] reductase: inhA.
Ultra-long-chain di-unsaturated 3-oxo-fatty acyl-[acyl-carrier protein] <=> Ultra-long-chain di-unsaturated (3R)-3-hydroxyacyl-[acyl-carrier protein]. Ultra-long-chain di-unsaturated (3R)-3-hydroxyacyl-[acyl-carrier protein] + NADP+ <=> Ultra-long-chain di-unsaturated 3-oxo-fatty acyl-[acyl-carrier protein] + NADPH + H+ (R13271, EC 1.1.1.-). Catalysed by meromycolic acid 3-oxoacyl-[acyl-carrier protein] reductase: fabG1.
Ultra-long-chain di-unsaturated (3R)-3-hydroxyacyl-[acyl-carrier protein] <=> Ultra-long-chain di-unsaturated trans-2-enoyl-[acyl-carrier protein]. Ultra-long-chain di-unsaturated (3R)-3-hydroxyacyl-[acyl-carrier protein] <=> Ultra-long-chain di-unsaturated trans-2-enoyl-[acyl-carrier protein] + H2O (R13272, EC 4.2.1.-). Catalysed by meromycolic acid (3R)-3-hydroxyacyl-[acyl-carrier protein] dehydratase HadB: hadB.
Ultra-long-chain di-unsaturated trans-2-enoyl-[acyl-carrier protein] <=> Ultra-long-chain di-unsaturated acyl-[acyl-carrier protein]. Ultra-long-chain di-unsaturated acyl-[acyl-carrier protein] + NAD+ <=> Ultra-long-chain di-unsaturated trans-2-enoyl-[acyl-carrier protein] + NADH + H+ (R13273, EC 1.3.1.118). Catalysed by meromycolic acid enoyl-[acyl-carrier protein] reductase: inhA.
4-Hydroxy-2-oxopentanoate <=> Pyruvate + Acetaldehyde. Acetaldehyde + Pyruvate <=> 4-Hydroxy-2-oxopentanoate (R00750, EC 4.1.3.39). Catalysed by 4-hydroxy 2-oxovalerate aldolase: dmpG (ACM26Y_03385), dmpG (ACM26Y_07475), dmpG (ACM26Y_21115).
Acetaldehyde <=> Acetyl-CoA. Acetaldehyde + CoA + NAD+ <=> Acetyl-CoA + NADH + H+ (R00228, EC 1.2.1.10). Catalysed by acetaldehyde dehydrogenase / alcohol dehydrogenase: adhE (ACM26Y_13240).
Succinate <=> Succinyl-CoA. ATP + Succinate + CoA <=> ADP + Orthophosphate + Succinyl-CoA (R00405, EC 6.2.1.5). Catalysed by succinyl-CoA synthetase alpha subunit: sucD (ACM26Y_06125); succinyl-CoA synthetase beta subunit: sucC (ACM26Y_06120).
2-Oxoglutarate <=> L-Glutamate. L-Glutamate + NADP+ + H2O <=> 2-Oxoglutarate + Ammonia + NADPH + H+ (R00248, EC 1.4.1.13, 1.4.1.4). Catalysed by glutamate dehydrogenase (NADP+): gdhA (ACM26Y_09640); glutamate synthase (NADPH) large chain: gltB (ACM26Y_00245).
3-Phospho-D-glyceroyl phosphate <=> D-Glyceraldehyde 3-phosphate. D-Glyceraldehyde 3-phosphate + Orthophosphate + NAD+ <=> 3-Phospho-D-glyceroyl phosphate + NADH + H+ (R01061, EC 1.2.1.12). Catalysed by glyceraldehyde 3-phosphate dehydrogenase (phosphorylating): gap (ACM26Y_12285).
D-Glyceraldehyde 3-phosphate <=> Glycerone phosphate (R01015, EC 5.3.1.1). Catalysed by triosephosphate isomerase (TIM): tpiA (ACM26Y_12295).
D-Fructose 1,6-bisphosphate <=> D-Fructose 6-phosphate. D-Fructose 1,6-bisphosphate + H2O <=> D-Fructose 6-phosphate + Orthophosphate (R00762, EC 3.1.3.11). Catalysed by fructose-1,6-bisphosphatase II: glpX (ACM26Y_07105).
7,8-Dihydroneopterin <=> 6-(Hydroxymethyl)-7,8-dihydropterin. 7,8-Dihydroneopterin <=> Glycolaldehyde + 6-(Hydroxymethyl)-7,8-dihydropterin (R03504, EC 4.1.2.25). Catalysed by 7,8-dihydroneopterin aldolase/epimerase/oxygenase: folB (ACM26Y_02890).
6-(Hydroxymethyl)-7,8-dihydropterin <=> Dihydropteroate. 6-(Hydroxymethyl)-7,8-dihydropterin + 4-Aminobenzoate <=> Dihydropteroate + H2O (R03066, EC 2.5.1.15). Catalysed by dihydropteroate synthase: folP (ACM26Y_02885).
6-Hydroxymethyl-7,8-dihydropterin diphosphate <=> Dihydropteroate. 6-Hydroxymethyl-7,8-dihydropterin diphosphate + 4-Aminobenzoate <=> Diphosphate + Dihydropteroate (R03067, EC 2.5.1.15). Catalysed by dihydropteroate synthase: folP.
Uroporphyrinogen III <=> Precorrin 2. 2 S-Adenosyl-L-methionine + Uroporphyrinogen III <=> 2 S-Adenosyl-L-homocysteine + Precorrin 2 (R03194, EC 2.1.1.107). Catalysed by uroporphyrin-III C-methyltransferase / precorrin-2 dehydrogenase / sirohydrochlorin ferrochelatase: cobA (ACM26Y_10590).
Precorrin 2 <=> Sirohydrochlorin. Precorrin 2 + NAD+ <=> Sirohydrochlorin + NADH + H+ (R03947, EC 1.3.1.76). Catalysed by uroporphyrin-III C-methyltransferase / precorrin-2 dehydrogenase / sirohydrochlorin ferrochelatase: cobA.
Pyruvate <=> (S)-2-Acetolactate. (S)-2-Acetolactate + CO2 <=> 2 Pyruvate (R00226, EC 2.2.1.6). Catalysed by acetolactate synthase I/III small subunit: ilvN.
2-Oxobutanoate <=> (S)-2-Aceto-2-hydroxybutanoate. Pyruvate + 2-Oxobutanoate <=> (S)-2-Aceto-2-hydroxybutanoate + CO2 (R08648, EC 2.2.1.6). Catalysed by acetolactate synthase I/III small subunit: ilvN.
5-Aminopentanoate <=> 5-Oxopentanoate. 5-Aminopentanoate + 2-Oxoglutarate <=> 5-Oxopentanoate + L-Glutamate (R02274, EC 2.6.1.48). Catalysed by 4-aminobutyrate aminotransferase / (S)-3-amino-2-methylpropionate transaminase / 5-aminovalerate transaminase: gabT (ACM26Y_25090).
L-Histidinol <=> L-Histidinal. L-Histidinol + NAD+ <=> L-Histidinal + NADH + H+ (R03012, EC 1.1.1.23). Catalysed by histidinol dehydrogenase: hisD (ACM26Y_14160).
L-Histidinal <=> L-Histidine. L-Histidinal + H2O + NAD+ <=> L-Histidine + NADH + H+ (R01163, EC 1.1.1.23). Catalysed by histidinol dehydrogenase: hisD.
L-Glutamate <=> L-Glutamyl-tRNA(Glu). tRNA(Glu) + L-Glutamate + ATP <=> L-Glutamyl-tRNA(Glu) + Diphosphate + AMP (R05578, EC 6.1.1.17). Catalysed by glutamyl-tRNA synthetase: gluQRS (ACM26Y_01835), gltX (ACM26Y_15470).
5-Aminolevulinate <=> Porphobilinogen. 2 5-Aminolevulinate <=> Porphobilinogen + 2 H2O (R00036, EC 4.2.1.24). Catalysed by porphobilinogen synthase: hemB (ACM26Y_18330).
Uroporphyrinogen III <=> Coproporphyrinogen III. Uroporphyrinogen III <=> Coproporphyrinogen III + 4 CO2 (R03197, EC 4.1.1.37). Catalysed by uroporphyrinogen decarboxylase: hemE (ACM26Y_11330).
5-Amino-6-(1-D-ribitylamino)uracil + L-3,4-Dihydroxybutan-2-one 4-phosphate <=> 6,7-Dimethyl-8-(D-ribityl)lumazine. 5-Amino-6-(1-D-ribitylamino)uracil + L-3,4-Dihydroxybutan-2-one 4-phosphate <=> 6,7-Dimethyl-8-(D-ribityl)lumazine + 2 H2O + Orthophosphate (R04457, EC 2.5.1.78). Catalysed by 6,7-dimethyl-8-ribityllumazine synthase: ribH (ACM26Y_12255).
(2S,4S)-4-Hydroxy-2,3,4,5-tetrahydrodipicolinate <=> 2,3,4,5-Tetrahydrodipicolinate. 2,3,4,5-Tetrahydrodipicolinate + NAD+ + H2O <=> (2S,4S)-4-Hydroxy-2,3,4,5-tetrahydrodipicolinate + NADH + H+ (R04198, EC 1.17.1.8). Catalysed by 4-hydroxy-tetrahydrodipicolinate reductase: dapB (ACM26Y_10775).
(2S,4S)-4-Hydroxy-2,3,4,5-tetrahydrodipicolinate <=> 2,3,4,5-Tetrahydrodipicolinate. 2,3,4,5-Tetrahydrodipicolinate + NADP+ + H2O <=> (2S,4S)-4-Hydroxy-2,3,4,5-tetrahydrodipicolinate + NADPH + H+ (R04199, EC 1.17.1.8). Catalysed by 4-hydroxy-tetrahydrodipicolinate reductase: dapB.
